# Valine, leucine and isoleucine degradation - Alicycliphilus denitrificans K601
KEGG pathway adk00280
Organism: Alicycliphilus denitrificans K601 (Prokaryotes > Bacteria > Betaproteobacteria > Alicycliphilus)
Derived from the reference map by orthology, which does not show that the pathway is active here.
Only part of this genome's gene assignments is listed here.
Class: Metabolism > Amino acid metabolism

[Leucine degradation, leucine => acetoacetate + acetyl-CoA (module M00036, complete in this genome)]
(1) L-Leucine <=> 4-Methyl-2-oxopentanoate. L-Leucine + 2-Oxoglutarate <=> 4-Methyl-2-oxopentanoate + L-Glutamate (R01090, EC 2.6.1.42). Catalysed by branched-chain amino acid aminotransferase: Alide2_0244.
(2) 4-Methyl-2-oxopentanoate + Enzyme N6-(lipoyl)lysine => [Dihydrolipoyllysine-residue (2-methylpropanoyl)transferase] S-(3-methylbutanoyl)dihydrolipoyllysine. 4-Methyl-2-oxopentanoate + Thiamin diphosphate <=> 3-Methyl-1-hydroxybutyl-ThPP + CO2 (R07601, EC 1.2.4.4). Catalysed by 2-oxoisovalerate dehydrogenase E1 component subunit alpha: Alide2_0593; 2-oxoisovalerate dehydrogenase E1 component subunit beta: Alide2_0594. Then: 3-Methyl-1-hydroxybutyl-ThPP + Enzyme N6-(lipoyl)lysine <=> [Dihydrolipoyllysine-residue (2-methylpropanoyl)transferase] S-(3-methylbutanoyl)dihydrolipoyllysine + Thiamin diphosphate (R07602, EC 1.2.4.4). Catalysed by 2-oxoisovalerate dehydrogenase E1 component subunit alpha: Alide2_0593; 2-oxoisovalerate dehydrogenase E1 component subunit beta: Alide2_0594.
(3) [Dihydrolipoyllysine-residue (2-methylpropanoyl)transferase] S-(3-methylbutanoyl)dihydrolipoyllysine => 3-Methylbutanoyl-CoA + Enzyme N6-(dihydrolipoyl)lysine. 3-Methylbutanoyl-CoA + Enzyme N6-(dihydrolipoyl)lysine <=> CoA + [Dihydrolipoyllysine-residue (2-methylpropanoyl)transferase] S-(3-methylbutanoyl)dihydrolipoyllysine (R04097, EC 2.3.1.168). Catalysed by 2-oxoisovalerate dehydrogenase E2 component (dihydrolipoyl transacylase): Alide2_0595.
(4) Enzyme N6-(dihydrolipoyl)lysine => Enzyme N6-(lipoyl)lysine. Enzyme N6-(dihydrolipoyl)lysine + NAD+ <=> Enzyme N6-(lipoyl)lysine + NADH + H+ (R07618, EC 1.8.1.4). Catalysed by dihydrolipoyl dehydrogenase: Alide2_0596, Alide2_2417, Alide2_3024.
(5) From the product of step 3: 3-Methylbutanoyl-CoA => 3-Methylcrotonyl-CoA. 3-Methylbutanoyl-CoA + FAD <=> 3-Methylcrotonyl-CoA + FADH2 (R04095, EC 1.3.8.4, 1.3.8.7). Catalysed by acyl-CoA dehydrogenase: Alide2_0084, Alide2_0110, Alide2_0140, Alide2_0151, Alide2_0177, Alide2_0312, Alide2_1465, Alide2_1517, Alide2_1546, Alide2_1669, Alide2_1833, Alide2_3116, Alide2_3917, Alide2_4053; isovaleryl-CoA dehydrogenase: Alide2_4179.
(6) 3-Methylcrotonyl-CoA => 3-Methylglutaconyl-CoA. ATP + 3-Methylcrotonyl-CoA + HCO3- <=> ADP + Orthophosphate + 3-Methylglutaconyl-CoA (R04138, EC 6.4.1.4). Catalysed by 3-methylcrotonyl-CoA carboxylase alpha subunit: Alide2_1872, Alide2_4143; 3-methylcrotonyl-CoA carboxylase beta subunit: Alide2_1628, Alide2_1873, Alide2_4146.
(7) 3-Methylglutaconyl-CoA <=> (S)-3-Hydroxy-3-methylglutaryl-CoA. (S)-3-Hydroxy-3-methylglutaryl-CoA <=> 3-Methylglutaconyl-CoA + H2O (R02085, EC 4.2.1.18). Catalysed by methylglutaconyl-CoA hydratase: Alide2_1633, Alide2_4145.
(8) (S)-3-Hydroxy-3-methylglutaryl-CoA => Acetoacetate. (S)-3-Hydroxy-3-methylglutaryl-CoA <=> Acetyl-CoA + Acetoacetate (R01360, EC 4.1.3.4). Catalysed by hydroxymethylglutaryl-CoA lyase: Alide2_1630, Alide2_1680, Alide2_2477, Alide2_3606, Alide2_4141.

[Propanoyl-CoA metabolism, propanoyl-CoA => succinyl-CoA (module M00741, partly present)]
(1) Propanoyl-CoA => (S)-Methylmalonyl-CoA. ATP + Propanoyl-CoA + HCO3- <=> ADP + Orthophosphate + (S)-Methylmalonyl-CoA (R01859, EC 6.4.1.3). Catalysed by propionyl-CoA carboxylase alpha subunit: Alide2_2484; propionyl-CoA carboxylase beta subunit: Alide2_2483; acetyl-CoA/propionyl-CoA/long-chain acyl-CoA carboxylase, biotin carboxylase, biotin carboxyl carrier protein: Alide2_3184.
(2) (S)-Methylmalonyl-CoA <=> (R)-Methylmalonyl-CoA. Reaction R02765.
(3) (R)-Methylmalonyl-CoA <=> Succinyl-CoA (R00833, EC 5.4.99.2). Catalysed by methylmalonyl-CoA mutase: Alide2_2481.

[Further reactions]
  3-Methyl-2-oxobutanoic acid + Thiamin diphosphate => 2-Methyl-1-hydroxypropyl-ThPP. 3-Methyl-2-oxobutanoic acid + Thiamin diphosphate <=> 2-Methyl-1-hydroxypropyl-ThPP + CO2 (R07599, EC 1.2.4.4). Catalysed by 2-oxoisovalerate dehydrogenase E1 component subunit alpha: Alide2_0593; 2-oxoisovalerate dehydrogenase E1 component subunit beta: Alide2_0594.
  2-Methyl-1-hydroxypropyl-ThPP + Enzyme N6-(lipoyl)lysine <=> [Dihydrolipoyllysine-residue (2-methylpropanoyl)transferase] S-(2-methylpropanoyl)dihydrolipoyllysine + Thiamin diphosphate (R07600, EC 1.2.4.4). Catalysed by 2-oxoisovalerate dehydrogenase E1 component subunit alpha: Alide2_0593; 2-oxoisovalerate dehydrogenase E1 component subunit beta: Alide2_0594.
  (S)-3-Methyl-2-oxopentanoic acid + Thiamin diphosphate => 2-Methyl-1-hydroxybutyl-ThPP. (S)-3-Methyl-2-oxopentanoic acid + Thiamin diphosphate <=> 2-Methyl-1-hydroxybutyl-ThPP + CO2 (R07603, EC 1.2.4.4). Catalysed by 2-oxoisovalerate dehydrogenase E1 component subunit alpha: Alide2_0593; 2-oxoisovalerate dehydrogenase E1 component subunit beta: Alide2_0594.
  Enzyme N6-(lipoyl)lysine + 2-Methyl-1-hydroxybutyl-ThPP => [Dihydrolipoyllysine-residue (2-methylpropanoyl)transferase] S-(2-methylbutanoyl)dihydrolipoyllysine + Thiamin diphosphate. 2-Methyl-1-hydroxybutyl-ThPP + Enzyme N6-(lipoyl)lysine <=> [Dihydrolipoyllysine-residue (2-methylpropanoyl)transferase] S-(2-methylbutanoyl)dihydrolipoyllysine + Thiamin diphosphate (R07604, EC 1.2.4.4). Catalysed by 2-oxoisovalerate dehydrogenase E1 component subunit alpha: Alide2_0593; 2-oxoisovalerate dehydrogenase E1 component subunit beta: Alide2_0594.
  [Dihydrolipoyllysine-residue (2-methylpropanoyl)transferase] S-(2-methylbutanoyl)dihydrolipoyllysine => (S)-2-Methylbutanoyl-CoA + Enzyme N6-(dihydrolipoyl)lysine. (S)-2-Methylbutanoyl-CoA + Enzyme N6-(dihydrolipoyl)lysine <=> CoA + [Dihydrolipoyllysine-residue (2-methylpropanoyl)transferase] S-(2-methylbutanoyl)dihydrolipoyllysine (R03174, EC 2.3.1.168). Catalysed by 2-oxoisovalerate dehydrogenase E2 component (dihydrolipoyl transacylase): Alide2_0595.
  (S)-2-Methylbutanoyl-CoA => 2-Methylbut-2-enoyl-CoA. (S)-2-Methylbutanoyl-CoA + Acceptor <=> 2-Methylbut-2-enoyl-CoA + Reduced acceptor (R03172, EC 1.3.8.1, 1.3.8.7). Catalysed by butyryl-CoA dehydrogenase: Alide2_4174; acyl-CoA dehydrogenase: Alide2_0084, Alide2_0110, Alide2_0140, Alide2_0151, Alide2_0177, Alide2_0312, Alide2_1465, Alide2_1517, Alide2_1546, Alide2_1669, Alide2_1833, Alide2_3116, Alide2_3917, Alide2_4053.
  2-Methylacetoacetyl-CoA => Propanoyl-CoA + Acetyl-CoA. Propanoyl-CoA + Acetyl-CoA <=> CoA + 2-Methylacetoacetyl-CoA (R00927, EC 2.3.1.16). Catalysed by acetyl-CoA acyltransferase: Alide2_0131, Alide2_0638, Alide2_1672.
  Acetyl-CoA <=> Acetoacetyl-CoA. 2 Acetyl-CoA <=> CoA + Acetoacetyl-CoA (R00238, EC 2.3.1.16, 2.3.1.9). Catalysed by acetyl-CoA C-acetyltransferase: Alide2_0157, Alide2_1166, Alide2_1511, Alide2_1838, Alide2_2374, Alide2_2456, Alide2_2952, Alide2_3219, Alide2_3245, Alide2_4115, Alide2_4176, Alide2_4259, Alide2_4336; acetyl-CoA acyltransferase: Alide2_0131, Alide2_0638, Alide2_1672.
  [Dihydrolipoyllysine-residue (2-methylpropanoyl)transferase] S-(2-methylpropanoyl)dihydrolipoyllysine => 2-Methylpropanoyl-CoA + Enzyme N6-(dihydrolipoyl)lysine. 2-Methylpropanoyl-CoA + Enzyme N6-(dihydrolipoyl)lysine <=> CoA + [Dihydrolipoyllysine-residue (2-methylpropanoyl)transferase] S-(2-methylpropanoyl)dihydrolipoyllysine (R02662, EC 2.3.1.168). Catalysed by 2-oxoisovalerate dehydrogenase E2 component (dihydrolipoyl transacylase): Alide2_0595.
  2-Methylpropanoyl-CoA => 2-Methylprop-2-enoyl-CoA. 2-Methylpropanoyl-CoA + Acceptor <=> 2-Methylprop-2-enoyl-CoA + Reduced acceptor (R02661, EC 1.3.8.1, 1.3.8.7). Catalysed by butyryl-CoA dehydrogenase: Alide2_4174; acyl-CoA dehydrogenase: Alide2_0084, Alide2_0110, Alide2_0140, Alide2_0151, Alide2_0177, Alide2_0312, Alide2_1465, Alide2_1517, Alide2_1546, Alide2_1669, Alide2_1833, Alide2_3116, Alide2_3917, Alide2_4053.
  (S)-3-Hydroxyisobutyrate <=> (S)-Methylmalonate semialdehyde. (S)-3-Hydroxyisobutyrate + NAD+ <=> (S)-Methylmalonate semialdehyde + NADH + H+ (R05066, EC 1.1.1.31). Catalysed by 3-hydroxyisobutyrate dehydrogenase: Alide2_0300, Alide2_0447, Alide2_2875.
  (S)-Methylmalonate semialdehyde => Methylmalonate. (S)-Methylmalonate semialdehyde + NAD+ + H2O <=> Methylmalonate + NADH + H+ (R03869, EC 1.2.1.3). Catalysed by aldehyde dehydrogenase (NAD+): Alide2_1534, Alide2_3146.
  Methylmalonate => (R)-Methylmalonyl-CoA. Methylmalonate + CoA + ATP <=> (R)-Methylmalonyl-CoA + AMP + Diphosphate (R03383, EC 6.2.1.-). Catalysed by malonyl-CoA/methylmalonyl-CoA synthetase: Alide2_1115.
  Acetoacetate <=> Acetoacetyl-CoA. Succinyl-CoA + Acetoacetate <=> Succinate + Acetoacetyl-CoA (R00410, EC 2.8.3.5). Catalysed by 3-oxoacid CoA-transferase subunit A: Alide2_2606; 3-oxoacid CoA-transferase subunit B: Alide2_2605.
  Acetoacetate => Acetoacetyl-CoA. ATP + Acetoacetate + CoA <=> AMP + Diphosphate + Acetoacetyl-CoA (R01357, EC 6.2.1.16). Catalysed by acetoacetyl-CoA synthetase: Alide2_0080.
  L-Valine <=> 3-Methyl-2-oxobutanoic acid. L-Valine + 2-Oxoglutarate <=> 3-Methyl-2-oxobutanoic acid + L-Glutamate (R01214, EC 2.6.1.42). Catalysed by branched-chain amino acid aminotransferase: Alide2_0244.
  2-Methyl-3-oxopropanoate => Propanoyl-CoA. 2-Methyl-3-oxopropanoate + CoA + NAD+ <=> Propanoyl-CoA + CO2 + NADH + H+ (R00922, EC 1.2.1.27). Catalysed by malonate-semialdehyde dehydrogenase (acetylating) / methylmalonate-semialdehyde dehydrogenase: Alide2_0806, Alide2_2871, Alide2_4694.
  L-Isoleucine <=> (S)-3-Methyl-2-oxopentanoic acid. L-Isoleucine + 2-Oxoglutarate <=> (S)-3-Methyl-2-oxopentanoic acid + L-Glutamate (R02199, EC 2.6.1.42). Catalysed by branched-chain amino acid aminotransferase: Alide2_0244.
  L-3-Aminoisobutanoate <=> (S)-Methylmalonate semialdehyde. L-Alanine + (S)-Methylmalonate semialdehyde <=> Pyruvate + L-3-Aminoisobutanoate (R04187, EC 2.6.1.18). Catalysed by beta-alanine--pyruvate transaminase: Alide2_4693.

[Modules complete in this genome]
  Leucine degradation, leucine => acetoacetate + acetyl-CoA (M00036)
